Starch and sucrose metabolism in Haemophilus influenzae 6P18H1
Subsystem of AGORA2 Haemophilus influenzae 6P18H1, a genome-scale metabolic model of Haemophilus influenzae 6P18H1, version 2.01. It holds 6 reactions and 3 genes.
Reactions are grouped by the subsystem they have in other AGORA2 strains.

1. Amylomaltase (maltotriose), EC 2.4.1.25
   Maltose + maltotriose => D-glucose + Maltotetraose  (cytoplasm)
   Genes: CGSHI6P18H1_RS07665
   MetaNetX MNXR94163

2. Amylomaltase (maltotetraose), EC 2.4.1.25
   Maltose + Maltotetraose => D-glucose + maltopentaose  (cytoplasm)
   Genes: CGSHI6P18H1_RS07665
   MetaNetX MNXR94164

3. Amylomaltase (maltopentaose), EC 2.4.1.25
   Maltose + maltopentaose => D-glucose + Maltohexaose  (cytoplasm)
   Genes: CGSHI6P18H1_RS07665
   MetaNetX MNXR94165

4. Amylomaltase (maltohexaose), EC 2.4.1.25
   Maltose + Maltohexaose => D-glucose + maltoheptaose  (cytoplasm)
   Genes: CGSHI6P18H1_RS07665
   MetaNetX MNXR94166

5. glycogen synthase (ADPGlc), EC 2.4.1.21
   ADP alpha-D-glucoside(2-) => ADP + Glycogen + proton  (cytoplasm)
   Genes: CGSHI6P18H1_RS07685
   MetaNetX MNXR80378

6. glycogen phosphorylase
   Glycogen + hydrogenphosphate => D-Glucose 1-phosphate  (cytoplasm)
   Genes: CGSHI6P18H1_RS07690
   MetaNetX MNXR93939

Genes: CGSHI6P18H1_RS07665, CGSHI6P18H1_RS07690, CGSHI6P18H1_RS07685